One subsystem of AGORA 1.03 Serratia marcescens Db11, a genome-scale metabolic model of Serratia marcescens Db11: 10 reactions and 9 genes.

1. acetyl-CoA C-acyltransferase (butanoyl-CoA) (r), EC 2.3.1.16, 2.3.1.9
   Acetyl-CoA + Butanoyl-CoA <-> 3-Oxohexanoyl-CoA + CoA  (cytosol)
   Genes: (g.245248.CDS.2592 or g.245248.CDS.4126) or (g.245248.CDS.4126 or g.245248.CDS.2592 or g.245248.CDS.1065 or g.245248.CDS.4080)

2. acetyl-CoA C-acyltransferase (hexanoyl-CoA) (r), EC 2.3.1.9
   Acetyl-CoA + Hexanoyl-CoA (n-C6:0CoA) <-> 3-Oxooctanoyl-CoA + CoA  (cytosol)
   Genes: g.245248.CDS.2592 or g.245248.CDS.4126

3. acetyl-CoA C-acyltransferase (octanoyl-CoA) (r), EC 2.3.1.16, 2.3.1.9
   Acetyl-CoA + Octanoyl-CoA (n-C8:0CoA) <-> 3-Oxodecanoyl-CoA + CoA  (cytosol)
   Genes: g.245248.CDS.2592 or g.245248.CDS.4126

4. acetyl-CoA C-acyltransferase (decanoyl-CoA) (r), EC 2.3.1.9
   Acetyl-CoA + Decanoyl-CoA (n-C10:0CoA) <-> 3-Oxododecanoyl-CoA + CoA  (cytosol)
   Genes: g.245248.CDS.2592 or g.245248.CDS.4126

5. acetyl-CoA C-acyltransferase (dodecanoyl-CoA) (r), EC 2.3.1.16, 2.3.1.9
   Acetyl-CoA + Dodecanoyl-CoA (n-C12:0CoA) <-> 3-Oxotetradecanoyl-CoA + CoA  (cytosol)
   Genes: g.245248.CDS.4126 or g.245248.CDS.2592

6. acetyl-CoA C-acyltransferase (tetradecanoyl-CoA) (r), EC 2.3.1.155, 2.3.1.16, 2.3.1.9
   Acetyl-CoA + Tetradecanoyl-CoA (n-C14:0CoA) <-> 3-oxopalmitoyl-CoA(4-) + CoA  (cytosol)
   Genes: g.245248.CDS.4126 or g.245248.CDS.2592

7. Acetyl Coenzyme A Carboxylase, EC 6.4.1.2
   Acetyl-CoA + ATP + Bicarbonate -> ADP + H+ + Malonyl-CoA + phosphate  (cytosol)
   Genes: 615.1.peg.5196

8. Malonyl Coenzyme A-Acp Transacylase, EC 2.3.1.-, 2.3.1.0, 2.3.1.39
   acyl carrier protein + Malonyl-CoA <-> CoA + Malonyl-[acyl-carrier protein]  (cytosol)
   Genes: 615.1.peg.5196

9. fatty-acyl-ACP hydrolase, EC 3.1.2.21
   H2O + Octanoyl-ACP (n-C8:0ACP) -> acyl carrier protein + H+ + octanoate (n-C8:0)  (cytosol)
   Genes: g.245248.CDS.393

10. Acetyl Coenzyme A Acp Transacylase, EC 2.3.1.-, 2.3.1.179, 2.3.1.180
   acyl carrier protein + Acetyl-CoA <-> Acetyl-ACP + CoA  (cytosol)
   Genes: g.245248.CDS.1969 and (g.245248.CDS.1848 or g.245248.CDS.1121)

Subsystem: Fatty acid oxidation